Cell wall biosynthesis in Ruminococcus albus 7
Subsystem of AGORA2 Ruminococcus albus 7, a genome-scale metabolic model of Ruminococcus albus 7, version 2.01. It holds 48 reactions and 27 genes.

reaction | equation | compartment | EC | gene rule | PMID
CDPEAS: R07384 | CMP + 2 H+ + Plasmenylethanolamine <=> 1-Alkenyl-2-acylglycerol + CDP-ethanolamine(1-) | cytosol | - | g.242552.CDS.1249 or g.242552.CDS.288 | -
CDPGLYCGPT: CDP-glycerol polyglycerophosphate glycerophosphotransferase | N-Acetyl-beta-D-mannosaminyl-1,4-N-acetyl-D- glucosaminyldiphosphoundecaprenol + 45 CDPglycerol <=> 45 CMP + 45 H+ + Prenol-45n teichoic acid | cytosol | - | - | -
ALAPGPL: D-alanine-polyphosphoribitol ligase | 45 D-alanine + 45 ATP + Prenol-45n teichoic acid => 45 AMP + 45 H2O + 45 Diphosphate + Prenol-45n teichoic acid-alanine substituted | cytosol | - | - | -
TECAAE: Teichoic acid D-alanine substituted export | Peptidoglycan polymer (n-1 subunits) + Prenol-45n teichoic acid-alanine substituted <=> glycerol teichoic acid (n=45), linked, D-ala substituted + Undecaprenyl phosphate | cytosol | - | unknown gene and (g.242552.CDS.2874 or g.242552.CDS.2205) | -
ACGAMT: UDP-N-acetylglucosamine:undecaprenylphosphate N-acetylglucosamine -1-phosphate transferase | UDP-N-acetyl-alpha-D-glucosamine(2-) + Undecaprenyl phosphate => UMP + Undecaprenyl diphospho N-acetyl-glucosamine | cytosol | 2.7.8.33 | - | -
TECA4S: Minor teichoic acid synthesis (n=30) | H2O + 30 UDP-N-acetyl-D-galactosamine(2-) + 30 UDPglucose <=> minor teichoic acid (acetylgalactosamine glucose phosphate, n=30) + 30 UDP + 30 UMP | cytosol | - | - | -
PAPPT2: phospho-N-acetylmuramoyl-pentapeptide-transferase (gamma-glutamate) | UDP-N-acetylmuramoyl-L-alanyl-gamma-D-glutamyl-L-lysyl-D-alanyl-D-alanine + Undecaprenyl phosphate => Undecaprenyl-diphospho-N-acetylmuramoyl-L-alanyl-gamma-D-glutamyl-L-lysyl-D-alanyl-D-alanine + UMP | cytosol | 2.7.8.13 | g.242552.CDS.1249 or g.242552.CDS.288 | -
UAGPT2: UDP-N-acetylglucosamine-N-acetylmuramyl-(pentapeptide)pyrophosphoryl-undecaprenol N-acetylglucosamine transferase | Undecaprenyl-diphospho-N-acetylmuramoyl-L-alanyl-gamma-D-glutamyl-L-lysyl-D-alanyl-D-alanine + UDP-N-acetyl-alpha-D-glucosamine(2-) => H+ + Undecaprenyl-diphospho-N-acetylmuramoyl-(N-acetylglucosamine)-L-alanyl-gamma-D-glutamyl-L-lysyl-D-alanyl-D-alanine + UDP | cytosol | 2.4.1.227 | g.242552.CDS.929 | -
GLNSP2: glutamine synthetase (uaaGgla) | ATP + Ammonium + Undecaprenyl-diphospho-N-acetylmuramoyl-(N-acetylglucosamine)-L-alanyl-gamma-D-glutamyl-L-lysyl-D-alanyl-D-alanine => ADP + H+ + phosphate + Undecaprenyl-diphospho-N-acetylmuramoyl-(N-acetylglucosamine)-L-alanyl-D-isoglutaminyl-L-lysyl-D-alanyl-D-alanine | cytosol | 6.3.1.2 | g.242552.CDS.1022 | -
PAPPT3: phospho-N-acetylmuramoyl-pentapeptide-transferase (meso-2,6-diaminopimelate) | Undecaprenyl phosphate + UDP-N-acetylmuramoyl-L-alanyl-D-glutamyl-meso-2,6-diaminopimeloyl-D-alanyl-D-alanine => Undecaprenyl-diphospho-N-acetylmuramoyl-L-alanyl-D-glutamyl-meso-2,6-diaminopimeloyl-D-alanyl-D-alanine + UMP | cytosol | 2.7.8.13 | g.242552.CDS.288 or g.242552.CDS.1249 | -
UAGPT3: UDP-N-acetylglucosamine-N-acetylmuramyl-(pentapeptide)pyrophosphoryl-undecaprenol N-acetylglucosamine transferase | UDP-N-acetyl-alpha-D-glucosamine(2-) + Undecaprenyl-diphospho-N-acetylmuramoyl-L-alanyl-D-glutamyl-meso-2,6-diaminopimeloyl-D-alanyl-D-alanine => H+ + Undecaprenyl-diphospho-N-acetylmuramoyl-(N-acetylglucosamine)-L-ala-D-glu-meso-2,6-diaminopimeloyl-D-ala-D-ala + UDP | cytosol | 2.4.1.227 | g.242552.CDS.929 | -
GLNSP3: glutamine synthetase (uaagmda) | ATP + Ammonium + Undecaprenyl-diphospho-N-acetylmuramoyl-(N-acetylglucosamine)-L-ala-D-glu-meso-2,6-diaminopimeloyl-D-ala-D-ala => ADP + H+ + phosphate + Undecaprenyl-diphospho-N-acetylmuramoyl-(N-acetylglucosamine)-L-alanyl-D-glutaminyl-meso-2,6-diaminopimeloyl-D-alanyl-D-alanine | cytosol | 6.3.1.2 | g.242552.CDS.1022 | -
PEPGLY: Peptidoglycan subunit synthesis | Peptidoglycan polymer (n-1 subunits) + H+ + Undecaprenyl-diphospho-N-acetylmuramoyl-(N-acetylglucosamine)-L-ala-D-glu-meso-2,6-diaminopimeloyl-D-ala-D-ala => Peptidoglycan polymer (n subunits) + CO2 + Undecaprenyl diphosphate | cytosol | - | g.242552.CDS.3195 | -
UDCPDP: undecaprenyl-diphosphatase | H2O + Undecaprenyl diphosphate => H+ + phosphate + Undecaprenyl phosphate | cytosol | 3.6.1.27 | g.242552.CDS.3602 | -
TECAGE: Teichoic acid glucose substituted export | Peptidoglycan polymer (n-1 subunits) + Prenol-45n teichoic acid-glucose substituted <=> glycerol teichoic acid (n=45), linked, glucose substituted + Undecaprenyl phosphate | cytosol | - | (g.242552.CDS.2874 or g.242552.CDS.2205) and unknown gene | -
TECAUE: Teichoic acid unsubstituted export | Peptidoglycan polymer (n-1 subunits) + Prenol-45n teichoic acid <=> glycerol teichoic acid (n=45), linked, unsubstituted + Undecaprenyl phosphate | cytosol | - | (g.242552.CDS.2874 or g.242552.CDS.2205) and unknown gene | -
PGPGT: Polyglycerol-phosphate alpha-glucosyltransferase | Prenol-45n teichoic acid + 45 UDPglucose <=> 45 H+ + Prenol-45n teichoic acid-glucose substituted + 45 UDP | cytosol | - | - | -
ETHAAL: Ethanolamine ammonia-lyase | Ethanolamine => Acetaldehyde + Ammonium | cytosol | 4.3.1.7 | g.242552.CDS.725 | -
G1PACT: glucosamine-1-phosphate N-acetyltransferase | Acetyl-CoA + D-Glucosamine 1-phosphate => N-Acetyl-D-glucosamine 1-phosphate + CoA + H+ | cytosol | 2.3.1.157 | 697329.1.1312_5_4.peg or 697329.1.308_4_5.peg or 697329.1.494_4.peg | -
GLNSP1: glutamine synthetase (uaaAgld) | ATP + Ammonium + Undecaprenyl-diphospho-N-acetylmuramoyl-(N-acetylglucosamine)-L-alanyl-D-glutamyl-L-lysyl-D-alanyl-D-alanine => ADP + H+ + phosphate + Undecaprenyl-diphospho-N-acetylmuramoyl-(N-acetylglucosamine)-L-alanyl-D-glutaminyl-L-lysyl-D-alanyl-D-alanine | cytosol | 6.3.1.2 | g.242552.CDS.1022 | -
HDG3PACT: Hexadecanoyl(palmitoyl)-glycerol-3-phosphate O-acyltransferase | Glycerol 3-phosphate + fa6coa,Iso-C16:0 CoA Isohexadecanoyl-CoA <=> 1-hexadecanoyl-sn-glycerol 3-phosphate + CoA | cytosol | - | g.242552.CDS.2536 and g.242552.CDS.766 | -
IHDUDPMG: isoheptadecanoyl-UDP-glucosyltransferase (monoglucosyl) | 1,2-Diisoheptadecanoyl-sn-glycerol + UDPglucose <=> H+ + Monoglucosyl-1,2 diisoheptadecanoylglycerol + UDP | cytosol | - | - | -
IHDUDPG: isoheptadecanoyl-UDP-glucosyltransferase (diglucosyl) | Monoglucosyl-1,2 diisoheptadecanoylglycerol + UDPglucose <=> Diglucosyl-1,2 diisoheptadecanoylglycerol + H+ + UDP | cytosol | - | - | -
TECA1SI17: isoheptadecanoyl-lipoteichoic acid synthesis (n=24), linked, unsubstituted | 24 CDPglycerol + Diglucosyl-1,2 diisoheptadecanoylglycerol <=> 24 CMP + 24 H+ + Isoheptadecanoyllipoteichoic acid (n=24), linked, unsubstituted | cytosol | 2.7.8.12 | - | -
TECA2SI17: Isoheptadecanoyl-lipoteichoic acid synthesis n=24 linked glucose substituted | Isoheptadecanoyllipoteichoic acid (n=24), linked, unsubstituted + 24 UDPglucose <=> 24 H+ + Isoheptadecanoyllipoteichoic acid (n=24), linked, glucose substituted + 24 UDP | cytosol | - | - | -
TECA3SI17: Isoheptadecanoyl-lipoteichoic acid synthesis n=24 unlinked D-alanine substituted | 24 D-alanine + 24 ATP + Isoheptadecanoyllipoteichoic acid (n=24), linked, unsubstituted => 24 AMP + 24 H2O + Isoheptadecanoyllipoteichoic acid (n=24), linked, D-alanine substituted + 24 Diphosphate | cytosol | - | - | -
TECA5SI17: isoheptadecanoyl-lipoteichoic acid synthesis (n=24), linked, N-acetylglucosamine substituted | Isoheptadecanoyllipoteichoic acid (n=24), linked, unsubstituted + 24 UDP-N-acetyl-alpha-D-glucosamine(2-) <=> 24 H+ + Isoheptadecanoyllipoteichoic acid (n=24), linked, N-acetyl-D-glucosamine + 24 UDP | cytosol | 2.7.8.- | - | -
PGAMT: phosphoglucosamine mutase | D-Glucosamine 1-phosphate <=> D-Glucosamine 6-phosphate | cytosol | 5.4.2.10 | 697329.1.3326_3.peg | -
SGAT: Stearoyl-glycerol-3-phosphate O-acyltransferase | Glycerol 3-phosphate + Stearoyl-CoA (n-C18:0CoA) => 1-octadecanoyl-sn-glycerol 3-phosphate + CoA | cytosol | - | g.242552.CDS.766 and g.242552.CDS.2536 | -
SUDPMGT: Stearoyl-UDP-glucosyltransferase monoglucosyl | 1,2-Diacyl-sn-glycerol (dioctadecanoyl, n-C18:0) + UDPglucose => H+ + Monoglucosyl-1,2 distearoylglycerol + UDP | cytosol | - | - | -
SUDPDGT: Stearoyl-UDP-glucosyltransferase diglucosyl | Monoglucosyl-1,2 distearoylglycerol + UDPglucose => Diglucosyl-1,2 distearoylglycerol + H+ + UDP | cytosol | - | - | -
TECA1S180: stearoyl-lipoteichoic acid synthesis (n=24), linked, unsubstituted | 24 CDPglycerol + Diglucosyl-1,2 distearoylglycerol <=> 24 CMP + 24 H+ + Stearoyllipoteichoic acid (n=24), linked, unsubstituted | cytosol | 2.7.8.12 | - | -
TECA2S180: Stearoyl-lipoteichoic acsd synthesis n=24 linked glucose substituted | Stearoyllipoteichoic acid (n=24), linked, unsubstituted + 24 UDPglucose <=> 24 H+ + Stearoyllipoteichoic acid (n=24), linked, glucose substituted + 24 UDP | cytosol | - | - | -
TECA3S180: Stearoyl-lipoteichoic acid synthesis n=24 unlinked D-alanine substituted | 24 D-alanine + 24 ATP + Stearoyllipoteichoic acid (n=24), linked, unsubstituted => 24 AMP + 24 H2O + 24 Diphosphate + Stearoyllipoteichoic acid (n=24), linked, D-alanine substituted | cytosol | - | - | -
TECA5S180: stearoyl-lipoteichoic acid synthesis (n=24), linked, N-acetylglucosamine substituted | Stearoyllipoteichoic acid (n=24), linked, unsubstituted + 24 UDP-N-acetyl-alpha-D-glucosamine(2-) <=> 24 H+ + Stearoyllipoteichoic acid (n=24), linked, N-acetyl-D-glucosamine + 24 UDP | cytosol | 2.7.8.- | - | -
TDG3PACT: Tetradecanoyl-CoA(myristoyl)-glycerol-3-phosphate O-acyltransferase | Glycerol 3-phosphate + Tetradecanoyl-CoA (n-C14:0CoA) <=> 1-tetradecanoyl-sn-glycerol 3-phosphate + CoA | cytosol | - | g.242552.CDS.766 and g.242552.CDS.2536 | -
TDPAGTA: dTDP-4-amino-4,6-dideoxy-D-glucose transaminase | dTDP-4-dehydro-6-deoxy-alpha-D-glucose(2-) + L-glutamate => 2-Oxoglutarate + dTDP-4-amino-4,6-dideoxy-D-galactose | cytosol | 2.6.1.59 | g.242552.CDS.2846 or g.242552.CDS.2383 or g.242552.CDS.2199 or g.242552.CDS.2940 | -
TDPDRE: DTDP-4-Dehydrorhamnose 3, 5-Epimerase | dTDP-4-dehydro-6-deoxy-alpha-D-glucose(2-) => dTDP-4-dehydro-6-deoxy-L-mannose(2-) | cytosol | 5.1.3.13 | g.242552.CDS.3709 or g.242552.CDS.811 | -
TECA1SAI17: anteisoheptadecanoyl-lipoteichoic acid synthesis (n=24), linked, unsubstituted | 24 CDPglycerol + Diglucosyl-1,2 dianteisoheptadecanoylglycerol <=> Anteisoheptadecanoyllipoteichoic acid (n=24), linked, unsubstituted + 24 CMP + 24 H+ | cytosol | 2.7.8.12 | - | -
TECA2SAI17: Anteisoheptadecanoyl-lipoteichoic acid synthesis n=24 linked glucose substituted | Anteisoheptadecanoyllipoteichoic acid (n=24), linked, unsubstituted + 24 UDPglucose <=> Anteisoheptadecanoyllipoteichoic acid (n=24), linked, glucose substituted + 24 H+ + 24 UDP | cytosol | - | - | -
TECA3SAI17: Anteisoheptadecanoyl-lipoteichoic acid synthesis n=24 unlinked D-alanine substituted | Anteisoheptadecanoyllipoteichoic acid (n=24), linked, unsubstituted + 24 D-alanine + 24 ATP => Anteisoheptadecanoyllipoteichoic acid (n=24), linked, D-alanine substituted + 24 AMP + 24 H2O + 24 Diphosphate | cytosol | - | - | -
TECA5SAI17: anteisoheptadecanoyl-lipoteichoic acid synthesis (n=24), linked, N-acetylglucosamine substituted | Anteisoheptadecanoyllipoteichoic acid (n=24), linked, unsubstituted + 24 UDP-N-acetyl-alpha-D-glucosamine(2-) <=> Anteisoheptadecanoyllipoteichoic acid (n=24), linked, N-acetyl-D-glucosamine + 24 H+ + 24 UDP | cytosol | 2.7.8.- | - | -
UAPGR: UDP-N-acetylenolpyruvoylglucosamine reductase | H+ + NADPH + UDP-N-acetyl-3-O-(1-carboxyvinyl)-D-glucosamine => NADP+ + UDP-N-acetylmuramate | cytosol | 1.1.1.158 | g.242552.CDS.2921 | -
UAMAS: UDP-N-acetylmuramoyl-L-alanine synthetase | L-alanine + ATP + UDP-N-acetylmuramate => ADP + H+ + phosphate + UDP-N-acetylmuramoyl-L-alanine | cytosol | 6.3.2.8 | g.242552.CDS.1390 | -
UAMAGS: UDP-N-acetylmuramoyl-L-alanyl-D-glutamate synthetase | ATP + D-Glutamate + UDP-N-acetylmuramoyl-L-alanine => ADP + H+ + phosphate + UDP-N-acetylmuramoyl-L-alanyl-D-glutamate | cytosol | 6.3.2.9 | g.242552.CDS.2467 | -
UAAGDS: UDP-N-acetylmuramoyl-L-alanyl-D-glutamyl-meso-2,6-diaminopimelate synthetase | meso-2,6-Diaminoheptanedioate + ATP + UDP-N-acetylmuramoyl-L-alanyl-D-glutamate => ADP + H+ + phosphate + UDP-N-acetylmuramoyl-L-alanyl-D-gamma-glutamyl-meso-2,6-diaminopimelate | cytosol | 6.3.2.13 | g.242552.CDS.375 | -
UGMDDS: UDP-N-acetylmuramoyl-L-alanyl-D-glutamyl-meso-2,6-diaminopimeloyl-D-alanyl-D-alanine synthetase | D-Alanyl-D-alanine + ATP + UDP-N-acetylmuramoyl-L-alanyl-D-gamma-glutamyl-meso-2,6-diaminopimelate => ADP + H+ + phosphate + UDP-N-acetylmuramoyl-L-alanyl-D-glutamyl-meso-2,6-diaminopimeloyl-D-alanyl-D-alanine | cytosol | 6.3.2.15 | g.242552.CDS.721 | -
UDCPDPS: Undecaprenyl diphosphate synthase | Farnesyl diphosphate + 8 Isopentenyl diphosphate => 8 Diphosphate + Undecaprenyl diphosphate | cytosol | 2.5.1.31 | g.242552.CDS.2792 | -